Pathway: Toluene degradation - Burkholderia sp. PAMC 26561
KEGG pathway bum00623
Organism: Burkholderia sp. PAMC 26561 (Prokaryotes > Bacteria > Betaproteobacteria > Burkholderia)
Derived from the reference map by orthology, which does not show that the pathway is active here.
Class: Metabolism > Xenobiotics biodegradation and metabolism

## Reactions
- 4-Methylcatechol => 3-Methyl-cis,cis-hexadienedioate. 4-Methylcatechol + Oxygen <=> 3-Methyl-cis,cis-hexadienedioate (R05299, EC 1.13.11.1). Catalysed by catechol 1,2-dioxygenase: AXG89_16435, AXG89_31920.
- 3-Methyl-cis,cis-hexadienedioate => 4-Methylmuconolactone. 4-Methylmuconolactone <=> 3-Methyl-cis,cis-hexadienedioate (R05300, EC 5.5.1.1). Catalysed by muconate cycloisomerase: AXG89_16445, AXG89_31915.
- 3-Methyl-cis,cis-hexadienedioate <=> 3-Methylmuconolactone (R09229, EC 5.5.1.1). Catalysed by muconate cycloisomerase: AXG89_16445, AXG89_31915.
- 3-Chloro-2-methyldienelactone => 3-Chloro-2-methylmaleylacetate. 3-Chloro-2-methyldienelactone + H2O <=> 3-Chloro-2-methylmaleylacetate (R09220, EC 3.1.1.45). Catalysed by carboxymethylenebutenolidase: AXG89_20310.
- 2-Chloro-5-methyl-cis-dienelactone => 2-Chloro-5-methylmaleylacetate. 2-Chloro-5-methyl-cis-dienelactone + H2O <=> 2-Chloro-5-methylmaleylacetate (R09222, EC 3.1.1.45). Catalysed by carboxymethylenebutenolidase: AXG89_20310.
